Transport [c, n] in Saccharomyces cerevisiae S288C
Subsystem of Model Exported from COBRA Toolbox (hongzhonglu/yeast_GEM_multi_omics_analysis), a genome-scale metabolic model of Saccharomyces cerevisiae S288C. It holds 49 reactions.

reaction | equation | compartment | EC | gene rule | PMID
r_1560: 1D-myo-inositol 1,3,4,5,6-pentakisphosphate diffusion | myo-inositol 1,3,4,5,6-pentakisphosphate (s_1156) <-> myo-inositol 1,3,4,5,6-pentakisphosphate (s_1157) | cytoplasm | - | - | -
r_1587: 2-oxoglutarate transport | 2-oxoglutarate (s_0180) <-> 2-oxoglutarate (s_0183) | cytoplasm | - | - | -
r_1635: acetate transport | acetate (s_0362) <-> acetate (s_0366) | cytoplasm | - | - | -
r_1637: acetyl-CoA transport | acetyl-CoA (s_0373) <-> acetyl-CoA (s_0377) | cytoplasm | - | - | -
r_1644: ADP transport | ADP (s_0394) <-> ADP (s_0398) | cytoplasm | - | - | -
r_1656: AMP transport | AMP (s_0425) <-> AMP (s_0423) | cytoplasm | - | - | -
r_1660: ATP diffusion | ATP (s_0434) <-> ATP (s_0438) | cytoplasm | - | - | -
r_1669: bicarbonate transport | bicarbonate (s_0445) <-> bicarbonate (s_0448) | cytoplasm | - | - | -
r_1675: CDP transport | CDP (s_0467) <-> CDP (s_0468) | cytoplasm | - | - | -
r_1694: CO2 transport | carbon dioxide (s_0461) <-> carbon dioxide (s_0456) | cytoplasm | - | - | -
r_1699: coenzyme A transport | coenzyme A (s_0529) <-> coenzyme A (s_0533) | cytoplasm | - | - | -
r_1720: dADP transport | dADP (s_0582) <-> dADP (s_0583) | cytoplasm | - | - | -
r_1721: dCDP transport | dCDP (s_0587) <-> dCDP (s_0588) | cytoplasm | - | - | -
r_1726: deamino-NAD+ diffusion | deamido-NAD(+) (s_0591) <-> deamido-NAD(+) (s_0593) | cytoplasm | - | - | -
r_1737: dGDP transport | dGDP (s_0613) <-> dGDP (s_0614) | cytoplasm | - | - | -
r_1751: dUDP diffusion | dUDP (s_0652) <-> dUDP (s_0653) | cytoplasm | - | - | -
r_1752: dUMP transport | dUMP (s_0654) <-> dUMP (s_0655) | cytoplasm | - | - | -
r_1802: GDP transport | GDP (s_0739) <-> GDP (s_0742) | cytoplasm | - | - | -
r_1829: H+ diffusion | H+ (s_0794) <-> H+ (s_0800) | cytoplasm | - | - | -
r_1839: hydrogen peroxide transport | hydrogen peroxide (s_0837) <-> hydrogen peroxide (s_0839) | cytoplasm | - | - | -
r_1849: inositol hexakisphosphate transport | myo-inositol hexakisphosphate (s_1158) <-> myo-inositol hexakisphosphate (s_1159) | cytoplasm | - | - | -
r_1890: L-glutamate transport | L-glutamate (s_0991) <-> L-glutamate (s_0994) | cytoplasm | - | - | -
r_1892: L-glutamine transport | L-glutamine (s_0999) <-> L-glutamine (s_1001) | cytoplasm | - | - | -
r_1966: nicotinamide diffusion | nicotinamide (s_1216) <-> nicotinamide (s_1217) | cytoplasm | - | - | -
r_1970: NMN transport | NMN (s_1224) <-> NMN (s_1227) | cytoplasm | - | - | -
r_2089: UMP transport | UMP (s_1545) <-> UMP (s_1548) | cytoplasm | - | - | -
r_2097: water diffusion | H2O (s_0803) <-> H2O (s_0808) | cytoplasm | - | - | -
r_3632: 1-phosphatidyl-1D-myo-inositol 4,5-bisphosphate (1-16:0, 2-16:1) transport, nucleus-cytoplasm | 1-phosphatidyl-1D-myo-inositol 4,5-bisphosphate (1-16:0, 2-16:1) (s_3400) <-> 1-phosphatidyl-1D-myo-inositol 4,5-bisphosphate (1-16:0, 2-16:1) (s_3496) | cytoplasm | - | - | -
r_3633: 1-phosphatidyl-1D-myo-inositol 4,5-bisphosphate (1-16:1, 2-16:1) transport, nucleus-cytoplasm | 1-phosphatidyl-1D-myo-inositol 4,5-bisphosphate (1-16:1, 2-16:1) (s_3401) <-> 1-phosphatidyl-1D-myo-inositol 4,5-bisphosphate (1-16:1, 2-16:1) (s_3499) | cytoplasm | - | - | -
r_3634: 1-phosphatidyl-1D-myo-inositol 4,5-bisphosphate (1-18:0, 2-16:1) transport, nucleus-cytoplasm | 1-phosphatidyl-1D-myo-inositol 4,5-bisphosphate (1-18:0, 2-16:1) (s_3402) <-> 1-phosphatidyl-1D-myo-inositol 4,5-bisphosphate (1-18:0, 2-16:1) (s_3501) | cytoplasm | - | - | -
r_3635: 1-phosphatidyl-1D-myo-inositol 4,5-bisphosphate (1-18:1, 2-16:1) transport, nucleus-cytoplasm | 1-phosphatidyl-1D-myo-inositol 4,5-bisphosphate (1-18:1, 2-16:1) (s_3403) <-> 1-phosphatidyl-1D-myo-inositol 4,5-bisphosphate (1-18:1, 2-16:1) (s_3503) | cytoplasm | - | - | -
r_3636: 1-phosphatidyl-1D-myo-inositol 4,5-bisphosphate (1-16:0, 2-18:1) transport, nucleus-cytoplasm | 1-phosphatidyl-1D-myo-inositol 4,5-bisphosphate (1-16:0, 2-18:1) (s_3404) <-> 1-phosphatidyl-1D-myo-inositol 4,5-bisphosphate (1-16:0, 2-18:1) (s_3505) | cytoplasm | - | - | -
r_3637: 1-phosphatidyl-1D-myo-inositol 4,5-bisphosphate (1-16:1, 2-18:1) transport, nucleus-cytoplasm | 1-phosphatidyl-1D-myo-inositol 4,5-bisphosphate (1-16:1, 2-18:1) (s_3405) <-> 1-phosphatidyl-1D-myo-inositol 4,5-bisphosphate (1-16:1, 2-18:1) (s_3507) | cytoplasm | - | - | -
r_3638: 1-phosphatidyl-1D-myo-inositol 4,5-bisphosphate (1-18:0, 2-18:1) transport, nucleus-cytoplasm | 1-phosphatidyl-1D-myo-inositol 4,5-bisphosphate (1-18:0, 2-18:1) (s_3406) <-> 1-phosphatidyl-1D-myo-inositol 4,5-bisphosphate (1-18:0, 2-18:1) (s_3509) | cytoplasm | - | - | -
r_3639: 1-phosphatidyl-1D-myo-inositol 4,5-bisphosphate (1-18:1, 2-18:1) transport, nucleus-cytoplasm | 1-phosphatidyl-1D-myo-inositol 4,5-bisphosphate (1-18:1, 2-18:1) (s_3407) <-> 1-phosphatidyl-1D-myo-inositol 4,5-bisphosphate (1-18:1, 2-18:1) (s_3511) | cytoplasm | - | - | -
r_3640: diglyceride (1-16:0, 2-16:1) transport, nucleus-cytoplasm | diglyceride (1-16:0, 2-16:1) (s_3513) <-> diglyceride (1-16:0, 2-16:1) (s_3497) | cytoplasm | - | - | -
r_3641: diglyceride (1-16:1, 2-16:1) transport, nucleus-cytoplasm | diglyceride (1-16:1, 2-16:1) (s_3514) <-> diglyceride (1-16:1, 2-16:1) (s_3500) | cytoplasm | - | - | -
r_3642: diglyceride (1-18:0, 2-16:1) transport, nucleus-cytoplasm | diglyceride (1-18:0, 2-16:1) (s_3515) <-> diglyceride (1-18:0, 2-16:1) (s_3502) | cytoplasm | - | - | -
r_3643: diglyceride (1-18:1, 2-16:1) transport, nucleus-cytoplasm | diglyceride (1-18:1, 2-16:1) (s_3516) <-> diglyceride (1-18:1, 2-16:1) (s_3504) | cytoplasm | - | - | -
r_3644: diglyceride (1-16:0, 2-18:1) transport, nucleus-cytoplasm | diglyceride (1-16:0, 2-18:1) (s_3517) <-> diglyceride (1-16:0, 2-18:1) (s_3506) | cytoplasm | - | - | -
r_3645: diglyceride (1-16:1, 2-18:1) transport, nucleus-cytoplasm | diglyceride (1-16:1, 2-18:1) (s_3518) <-> diglyceride (1-16:1, 2-18:1) (s_3508) | cytoplasm | - | - | -
r_3646: diglyceride (1-18:0, 2-18:1) transport, nucleus-cytoplasm | diglyceride (1-18:0, 2-18:1) (s_3519) <-> diglyceride (1-18:0, 2-18:1) (s_3510) | cytoplasm | - | - | -
r_3647: diglyceride (1-18:1, 2-18:1) transport, nucleus-cytoplasm | diglyceride (1-18:1, 2-18:1) (s_3520) <-> diglyceride (1-18:1, 2-18:1) (s_3512) | cytoplasm | - | - | -
r_4603: ADP-ribose transport | ADP-ribose (s_3761) <-> ADP-ribose (s_0402) | cytoplasm | - | - | -
r_4610: UDP transport | UDP (s_1538) <-> UDP (s_1540) | cytoplasm | - | - | -
r_4612: TRX1 disulphide transport | TRX1 disulphide (s_1620) <-> TRX1 disulphide (s_1622) | cytoplasm | - | - | -
r_4614: (R)-acetoin transport | (R)-acetoin (s_0020) + H+ (s_0794) <-> H+ (s_0800) + (R)-acetoin (s_3751) | cytoplasm | - | - | -
r_4617: S-adenosyl-L-methionine transport | S-adenosyl-L-methionine (s_1416) <-> S-adenosyl-L-methionine (s_3818) | cytoplasm | - | - | -
r_4746: polyphosphate transport, c-n | H+ (s_0794) + polyphosphate (s_4018) <-> H+ (s_0800) + polyphosphate (s_4292) | cytoplasm | - | - | -